One subsystem of v4.1.2 (Halion1/dFBA-Y.lipo), a genome-scale metabolic model of Yarrowia lipolytica: 42 reactions and 7 genes.

- decanoyl-CoA + H2O -> CoA + decanoate + H+ in the peroxisome. peroxisomal acyl-CoA thioesterase (EC 3.1.2.2), encoded by YALI0F14729g. PMID 10092594. Reaction included due to orthology with S. cerevisiae gene, added by getModelFromHomology
- H2O + lauroyl-CoA -> CoA + H+ + laurate in the peroxisome. peroxisomal acyl-CoA thioesterase (EC 3.1.2.2), encoded by YALI0F14729g. PMID 10092594. Reaction included due to orthology with S. cerevisiae gene, added by getModelFromHomology
- H2O + palmitoyl-CoA -> CoA + H+ + palmitate in the peroxisome. peroxisomal acyl-CoA thioesterase (EC 3.1.2.2), encoded by YALI0F14729g. PMID 10092594. Reaction included due to orthology with S. cerevisiae gene, added by getModelFromHomology
- H2O + myristoyl-CoA -> CoA + H+ + myristate in the peroxisome. peroxisomal acyl-CoA thioesterase (EC 3.1.2.2), encoded by YALI0F14729g. PMID 10092594. Reaction included due to orthology with S. cerevisiae gene, added by getModelFromHomology
- H2O + stearoyl-CoA -> CoA + H+ + stearate in the peroxisome. peroxisomal acyl-CoA thioesterase (EC 3.1.2.2), encoded by YALI0F14729g. PMID 10092594. Reaction included due to orthology with S. cerevisiae gene, added by getModelFromHomology
- H2O + octanoyl-CoA -> CoA + H+ + octanoate in the peroxisome. peroxisomal acyl-CoA thioesterase (EC 3.1.2.2), encoded by YALI0F14729g. PMID 10092594. Reaction included due to orthology with S. cerevisiae gene, added by getModelFromHomology
- H+ + NADPH + trans-but-2-enoyl-ACP -> NADP(+) + butanoyl-ACP in the mitochondrion. enoyl-ACP reductase (butanoyl-ACP) (EC 1.3.1.104), encoded by YALI0C19624g. PMID 11509667. Reaction included due to orthology and bidirectional BLAST with S. cerevisiae gene, added by getModelFromHomology
- H+ + NADPH + trans-hex-2-enoyl-ACP -> NADP(+) + hexanoyl-ACP in the mitochondrion. enoyl-ACP reductase (hexanoyl-ACP) (EC 1.3.1.104), encoded by YALI0C19624g. PMID 11509667. Reaction included due to orthology and bidirectional BLAST with S. cerevisiae gene, added by getModelFromHomology
- H+ + NADPH + trans-oct-2-enoyl-ACP -> NADP(+) + octanoyl-ACP in the mitochondrion. enoyl-ACP reductase (octanoyl-ACP) (EC 1.3.1.104), encoded by YALI0C19624g. PMID 11509667. Reaction included due to orthology and bidirectional BLAST with S. cerevisiae gene, added by getModelFromHomology
- lauroyl-CoA + malonyl-CoA + H+ -> CO2 + CoA + 3-oxotetradecanoyl-CoA in the endoplasmic reticulum membrane. elongase I (3-oxotetradecanoyl-CoA) (EC 2.3.1.199), encoded by YALI0B20196g. PMID 22345606. Reaction included due to bidirectional BLAST with S. cerevisiae gene, added by getModelFromHomology
- H+ + 3-oxotetradecanoyl-CoA + NADPH -> NADP(+) + (S)-3-hydroxytetradecanoyl-CoA in the endoplasmic reticulum membrane. B-ketoacyl-CoA reductase ((S)-3-hydroxytetradecanoyl-CoA) (EC 1.1.1.330), encoded by YALI0A06787g. PMID 22345606. Reaction included due to orthology and bidirectional BLAST with S. cerevisiae gene, added by getModelFromHomology
- (S)-3-hydroxytetradecanoyl-CoA <-> H2O + trans-tetradec-2-enoyl-CoA in the endoplasmic reticulum membrane. B-hydroxyacyl-CoA dehydratase (trans-tetradec-2-enoyl-CoA) (EC 4.2.1.134), encoded by YALI0F11935g. PMID 22345606. Reaction included due to orthology with S. cerevisiae gene, added by getModelFromHomology
- H+ + NADPH + trans-tetradec-2-enoyl-CoA -> myristoyl-CoA + NADP(+) in the endoplasmic reticulum membrane. trans-2-enoyl-CoA reductase (n-C14:0CoA) (EC 1.3.1.93), encoded by YALI0A04983g. PMID 22345606. Reaction included due to orthology with S. cerevisiae gene, added by getModelFromHomology
- malonyl-CoA + H+ + myristoyl-CoA -> CO2 + CoA + 3-oxopalmitoyl-CoA in the endoplasmic reticulum membrane. elongase I (3-oxopalmitoyl-CoA) (EC 2.3.1.199), encoded by YALI0B20196g. PMID 22345606. Reaction included due to bidirectional BLAST with S. cerevisiae gene, added by getModelFromHomology
- H+ + 3-oxopalmitoyl-CoA + NADPH -> NADP(+) + (S)-3-hydroxypalmitoyl-CoA in the endoplasmic reticulum membrane. B-ketoacyl-CoA reductase ((S)-3-hydroxypalmitoyl-CoA) (EC 1.1.1.330), encoded by YALI0A06787g. PMID 22345606. Reaction included due to orthology and bidirectional BLAST with S. cerevisiae gene, added by getModelFromHomology
- (S)-3-hydroxypalmitoyl-CoA <-> H2O + trans-hexadec-2-enoyl-CoA in the endoplasmic reticulum membrane. B-hydroxyacyl-CoA dehydratase (trans-hexadec-2-enoyl-CoA) (EC 4.2.1.134), encoded by YALI0F11935g. PMID 22345606. Reaction included due to orthology with S. cerevisiae gene, added by getModelFromHomology
- H+ + NADPH + trans-hexadec-2-enoyl-CoA -> palmitoyl-CoA + NADP(+) in the endoplasmic reticulum membrane. trans-2-enoyl-CoA reductase (n-C16:0CoA) (EC 1.3.1.93), encoded by YALI0A04983g. PMID 22345606. Reaction included due to orthology with S. cerevisiae gene, added by getModelFromHomology
- malonyl-CoA + H+ + palmitoyl-CoA -> CO2 + CoA + 3-oxooctadecanoyl-CoA in the endoplasmic reticulum membrane. elongase II (3-oxooctadecanoyl-CoA) (EC 2.3.1.199), encoded by YALI0B20196g. PMID 22345606. Reaction included due to bidirectional BLAST with S. cerevisiae gene, added by getModelFromHomology
- H+ + 3-oxooctadecanoyl-CoA + NADPH -> NADP(+) + 3-hydroxyoctadecanoyl-CoA in the endoplasmic reticulum membrane. B-ketoacyl-CoA reductase (3-hydroxyoctadecanoyl-CoA) (EC 1.1.1.330), encoded by YALI0A06787g. PMID 22345606. Reaction included due to orthology and bidirectional BLAST with S. cerevisiae gene, added by getModelFromHomology
- 3-hydroxyoctadecanoyl-CoA <-> H2O + trans-octadec-2-enoyl-CoA in the endoplasmic reticulum membrane. B-hydroxyacyl-CoA dehydratase (trans-octadec-2-enoyl-CoA) (EC 4.2.1.134), encoded by YALI0F11935g. PMID 22345606. Reaction included due to orthology with S. cerevisiae gene, added by getModelFromHomology
- H+ + NADPH + trans-octadec-2-enoyl-CoA -> stearoyl-CoA + NADP(+) in the endoplasmic reticulum membrane. trans-2-enoyl-CoA reductase (n-C18:0CoA) (EC 1.3.1.93), encoded by YALI0A04983g. PMID 22345606. Reaction included due to orthology with S. cerevisiae gene, added by getModelFromHomology
- malonyl-CoA + H+ + stearoyl-CoA -> CO2 + CoA + 3-oxoicosanoyl-CoA in the endoplasmic reticulum membrane. elongase II or III (3-oxoicosanoyl-CoA) (EC 2.3.1.199), encoded by YALI0B20196g. PMID 22345606. Reaction included due to orthology and bidirectional BLAST with S. cerevisiae gene, added by getModelFromHomology
- H+ + 3-oxoicosanoyl-CoA + NADPH -> NADP(+) + 3-hydroxyicosanoyl-CoA in the endoplasmic reticulum membrane. B-ketoacyl-CoA reductase (3-hydroxyicosanoyl-CoA) (EC 1.1.1.330), encoded by YALI0A06787g. PMID 22345606. Reaction included due to orthology and bidirectional BLAST with S. cerevisiae gene, added by getModelFromHomology
- 3-hydroxyicosanoyl-CoA <-> H2O + trans-icos-2-enoyl-CoA in the endoplasmic reticulum membrane. B-hydroxyacyl-CoA dehydratase (trans-icos-2-enoyl-CoA) (EC 4.2.1.134), encoded by YALI0F11935g. PMID 22345606. Reaction included due to orthology with S. cerevisiae gene, added by getModelFromHomology
- H+ + NADPH + trans-icos-2-enoyl-CoA -> icosanoyl-CoA + NADP(+) in the endoplasmic reticulum membrane. trans-2-enoyl-CoA reductase (n-C20:0CoA) (EC 1.3.1.93), encoded by YALI0A04983g. PMID 22345606. Reaction included due to orthology with S. cerevisiae gene, added by getModelFromHomology
- malonyl-CoA + H+ + icosanoyl-CoA -> CO2 + CoA + 3-oxodocosanoyl-CoA in the endoplasmic reticulum membrane. elongase II or III (3-oxodocosanoyl-CoA) (EC 2.3.1.199), encoded by YALI0B20196g. PMID 22345606. Reaction included due to orthology and bidirectional BLAST with S. cerevisiae gene, added by getModelFromHomology
- H+ + 3-oxodocosanoyl-CoA + NADPH -> NADP(+) + 3-hydroxydocosanoyl-CoA in the endoplasmic reticulum membrane. B-ketoacyl-CoA reductase (3-hydroxydocosanoyl-CoA) (EC 1.1.1.330), encoded by YALI0A06787g. PMID 22345606. Reaction included due to orthology and bidirectional BLAST with S. cerevisiae gene, added by getModelFromHomology
- 3-hydroxydocosanoyl-CoA <-> H2O + trans-docos-2-enoyl-CoA in the endoplasmic reticulum membrane. B-hydroxyacyl-CoA dehydratase (trans-docos-2-enoyl-CoA) (EC 4.2.1.134), encoded by YALI0F11935g. PMID 22345606. Reaction included due to orthology with S. cerevisiae gene, added by getModelFromHomology
- H+ + NADPH + trans-docos-2-enoyl-CoA -> docosanoyl-CoA + NADP(+) in the endoplasmic reticulum membrane. trans-2-enoyl-CoA reductase (n-C22:0CoA) (EC 1.3.1.93), encoded by YALI0A04983g. PMID 22345606. Reaction included due to orthology with S. cerevisiae gene, added by getModelFromHomology
- malonyl-CoA + H+ + docosanoyl-CoA -> CO2 + CoA + 3-oxotetracosanoyl-CoA in the endoplasmic reticulum membrane. elongase II or III (3-oxotetracosanoyl-CoA) (EC 2.3.1.199), encoded by YALI0B20196g. PMID 22345606. Reaction included due to orthology and bidirectional BLAST with S. cerevisiae gene, added by getModelFromHomology
- H+ + 3-oxotetracosanoyl-CoA + NADPH -> NADP(+) + 3-hydroxytetracosanoyl-CoA in the endoplasmic reticulum membrane. B-ketoacyl-CoA reductase (3-hydroxytetracosanoyl-CoA) (EC 1.1.1.330), encoded by YALI0A06787g. PMID 22345606. Reaction included due to orthology and bidirectional BLAST with S. cerevisiae gene, added by getModelFromHomology
- 3-hydroxytetracosanoyl-CoA <-> H2O + trans-tetracos-2-enoyl-CoA in the endoplasmic reticulum membrane. B-hydroxyacyl-CoA dehydratase (trans-tetracos-2-enoyl-CoA) (EC 4.2.1.134), encoded by YALI0F11935g. PMID 22345606. Reaction included due to orthology with S. cerevisiae gene, added by getModelFromHomology
- H+ + NADPH + trans-tetracos-2-enoyl-CoA -> tetracosanoyl-CoA + NADP(+) in the endoplasmic reticulum membrane. trans-2-enoyl-CoA reductase (n-C24:0CoA) (EC 1.3.1.93), encoded by YALI0A04983g. PMID 22345606. Reaction included due to orthology with S. cerevisiae gene, added by getModelFromHomology
- malonyl-CoA + H+ + tetracosanoyl-CoA -> CO2 + CoA + 3-oxohexacosanoyl-CoA in the endoplasmic reticulum membrane. elongase III (3-oxohexacosanoyl-CoA) (EC 2.3.1.199), encoded by YALI0B20196g. PMID 22345606. Reaction included due to orthology and bidirectional BLAST with S. cerevisiae gene, added by getModelFromHomology
- H+ + 3-oxohexacosanoyl-CoA + NADPH -> NADP(+) + (S)-3-hydroxyhexacosanoyl-CoA in the endoplasmic reticulum membrane. B-ketoacyl-CoA reductase ((S)-3-hydroxyhexacosanoyl-CoA) (EC 1.1.1.330), encoded by YALI0A06787g. PMID 22345606. Reaction included due to orthology and bidirectional BLAST with S. cerevisiae gene, added by getModelFromHomology
- (S)-3-hydroxyhexacosanoyl-CoA <-> H2O + trans-hexacos-2-enoyl-CoA in the endoplasmic reticulum membrane. B-hydroxyacyl-CoA dehydratase (trans-hexacos-2-enoyl-CoA) (EC 4.2.1.134), encoded by YALI0F11935g. PMID 22345606. Reaction included due to orthology with S. cerevisiae gene, added by getModelFromHomology
- H+ + NADPH + trans-hexacos-2-enoyl-CoA -> NADP(+) + hexacosanoyl-CoA in the endoplasmic reticulum membrane. trans-2-enoyl-CoA reductase (n-C26:0CoA) (EC 1.3.1.93), encoded by YALI0A04983g. PMID 22345606. Reaction included due to orthology with S. cerevisiae gene, added by getModelFromHomology
- H2O + butanoyl-CoA -> CoA + H+ + butyrate in the peroxisome. peroxisomal acyl-CoA thioesterase (4:0) (EC 3.1.2.2), encoded by YALI0F14729g. PMID 16490786. Reaction included due to orthology with S. cerevisiae gene, added by getModelFromHomology
- H2O + hexanoyl-CoA -> CoA + H+ + hexanoate in the peroxisome. peroxisomal acyl-CoA thioesterase (6:0) (EC 3.1.2.2), encoded by YALI0F14729g. PMID 16490786. Reaction included due to orthology with S. cerevisiae gene, added by getModelFromHomology
- H2O + palmitoleoyl-CoA -> CoA + H+ + palmitoleate in the peroxisome. peroxisomal acyl-CoA thioesterase (16:1) (EC 3.1.2.2), encoded by YALI0F14729g. PMID 16490786. Reaction included due to orthology with S. cerevisiae gene, added by getModelFromHomology
- H2O + oleoyl-CoA -> CoA + H+ + oleate in the peroxisome. peroxisomal acyl-CoA thioesterase (18:1) (EC 3.1.2.2), encoded by YALI0F14729g. PMID 16490786. Reaction included due to orthology with S. cerevisiae gene, added by getModelFromHomology
- H+ + oxygen + NADH + oleoyl-CoA -> 2 H2O + NAD + linoleoyl-CoA in the endoplasmic reticulum membrane. oleoyl-CoA desaturase (n-C18:1CoA - n-C18:2CoA), ER membrane (EC 1.14.19.1), encoded by YALI0C05951g. Manual curation from iYali4

Subsystem: Fatty acid elongation